AGORA2 Acinetobacter baumannii AB 2008 15 71: Phenylalanine metabolism
Organism: Acinetobacter baumannii AB 2008 15 71
18 reactions and 24 genes.

1. 3-deoxy-D-arabino-heptulosonate 7-phosphate synthetase (DDPA), EC 4.1.2.15
   D-Erythrose 4-phosphate + H2O + Phosphoenolpyruvate -> 2-Dehydro-3-deoxy-D-arabino-heptonate 7-phosphate + phosphate  (cytosol)
   Genes: (Acinetobacter_baumannii_AB_2008_15_71__.RAST.CDS.3638 or Acinetobacter_baumannii_AB_2008_15_71__.RAST.CDS.274) and unknown genes

2. 3-dehydroquinate synthase (DHQS), EC 4.2.3.4
   2-Dehydro-3-deoxy-D-arabino-heptonate 7-phosphate -> 3-Dehydroquinate + phosphate  (cytosol)
   Genes: Acinetobacter_baumannii_AB_2008_15_71__.RAST.CDS.2631

3. 3-dehydroquinate dehydratase, irreversible (DHQTi), EC 4.2.1.10
   3-Dehydroquinate -> 3-Dehydroshikimate + H2O  (cytosol)
   Genes: Acinetobacter_baumannii_AB_2008_15_71__.RAST.CDS.250 or Acinetobacter_baumannii_AB_2008_15_71__.RAST.CDS.390

4. 3-Dehydroshikimate hydro-lyase (DHSKDH), EC 4.2.1.118
   3-Dehydroshikimate -> Protocatechuate + H2O  (cytosol)
   Genes: Acinetobacter_baumannii_AB_2008_15_71__.RAST.CDS.249

5. shikimate dehydrogenase (SHK3Dr), EC 1.1.1.25
   3-Dehydroshikimate + H+ + NADPH <-> NADP+ + Shikimate  (cytosol)
   Genes: Acinetobacter_baumannii_AB_2008_15_71__.RAST.CDS.2710

6. shikimate kinase (SHKK), EC 2.7.1.71
   ATP + Shikimate -> ADP + H+ + Shikimate 5-phosphate  (cytosol)
   Genes: 1221260.3.2590_1.peg

7. 3-phosphoshikimate 1-carboxyvinyltransferase (PSCVT), EC 2.5.1.19
   Phosphoenolpyruvate + Shikimate 5-phosphate <-> 5-O-(1-Carboxyvinyl)-3-phosphoshikimate + phosphate  (cytosol)
   Genes: 1221260.3.465_23.peg

8. chorismate synthase (CHORS), EC 4.2.3.5
   5-O-(1-Carboxyvinyl)-3-phosphoshikimate -> chorismate + phosphate  (cytosol)
   Genes: 1221260.3.3540.peg

9. chorismate mutase (CHORM), EC 5.4.99.5
   chorismate -> Prephenate  (cytosol)
   Genes: 1221260.3.466_10_13.peg

10. L-arogenate:2-oxoglutarate aminotransferase (LARGNAT), EC 2.6.1.57
   L-Arogenate + Oxaloacetate <-> L-aspartate + Prephenate  (cytosol)
   Genes: 1221260.3.1183_20.peg or 1221260.3.1208_21.peg or 1221260.3.1649_21.peg or 1221260.3.1665_21.peg or 1221260.3.3242_21.peg or 1221260.3.3307_21.peg or 1221260.3.362_21.peg or 1221260.3.485_21.peg or 1221260.3.812_16.peg

11. prephenate dehydratase (PPNDH), EC 4.2.1.51
   H+ + Prephenate -> CO2 + H2O + keto-phenylpyruvate  (cytosol)
   Genes: 1221260.3.466_10_13.peg

12. Phenylalanine Transaminase (PHETA1), EC 2.6.1.1, 2.6.1.42, 2.6.1.5, 2.6.1.57, 2.6.1.58, 2.6.1.9
   2-Oxoglutarate + L-phenylalanine <-> L-glutamate + keto-phenylpyruvate  (cytosol)
   Genes: 1221260.3.1183_20.peg or 1221260.3.1208_21.peg or 1221260.3.1649_21.peg or 1221260.3.1665_21.peg or 1221260.3.3242_21.peg or 1221260.3.3307_21.peg or 1221260.3.362_21.peg or 1221260.3.485_21.peg or 1221260.3.812_16.peg

13. Phenylpyruvate:Oxygen Oxidoreductase (Hydroxylating, Decarboxylating) (PPOR), EC 1.13.11.27
   O2 + keto-phenylpyruvate -> 2-Hydroxyphenylacetate + CO2  (cytosol)
   Genes: Acinetobacter_baumannii_AB_2008_15_71__.RAST.CDS.3344

14. Quinate:pyrroloquinoline-quinone 5-oxidoreductase (QUIDH), EC 1.1.99.25
   Pyrroloquinoline-quinone + Quinate -> 3-Dehydroquinate + Reduced pyrroloquinoline-quinone  (cytosol)
   Genes: Acinetobacter_baumannii_AB_2008_15_71__.RAST.CDS.247

15. Phenylacetaldehyde:NAD+ Oxidoreductase Phenylalanine Metabolism Styrene Degradation (r0545), EC 1.2.1.5
   H2O + NAD+ + phenylacetaldehyde -> 2 H+ + NADH + phenylacetate  (cytosol)
   Genes: Acinetobacter_baumannii_AB_2008_15_71__.RAST.CDS.1957

16. Phenylacetate Coenzyme A Ligase (PACCOAL), EC 6.2.1.30
   ATP + CoA + phenylacetate -> AMP + phenylacetyl-CoA(4-) + Diphosphate  (cytosol)
   Genes: Acinetobacter_baumannii_AB_2008_15_71__.RAST.CDS.741

17. predicted multicomponent oxygenase/reductase subunit for phenylacetic acid degradation (PHACOAO), EC 1.14.13.149
   H2O + O2 + phenylacetyl-CoA(4-) -> cis-dihydrodiol derivative of phenylacetyl-CoA  (cytosol)

18. Beta-ketoadipyl-CoA thiolase (KACOAT2), EC 2.3.1.16
   CoA + cis-dihydrodiol derivative of phenylacetyl-CoA + H2O -> Acetyl-CoA + 3-hydroxyadipyl-CoA  (cytosol)

Genes: 1221260.3.466_10_13.peg, 1221260.3.3540.peg, Acinetobacter_baumannii_AB_2008_15_71__.RAST.CDS.3638, Acinetobacter_baumannii_AB_2008_15_71__.RAST.CDS.274, Acinetobacter_baumannii_AB_2008_15_71__.RAST.CDS.2631, Acinetobacter_baumannii_AB_2008_15_71__.RAST.CDS.250, Acinetobacter_baumannii_AB_2008_15_71__.RAST.CDS.390, Acinetobacter_baumannii_AB_2008_15_71__.RAST.CDS.249, 1221260.3.1183_20.peg, 1221260.3.1208_21.peg, 1221260.3.1649_21.peg, 1221260.3.1665_21.peg, 1221260.3.3242_21.peg, 1221260.3.3307_21.peg, 1221260.3.362_21.peg, 1221260.3.485_21.peg, 1221260.3.812_16.peg, Acinetobacter_baumannii_AB_2008_15_71__.RAST.CDS.741, Acinetobacter_baumannii_AB_2008_15_71__.RAST.CDS.3344, 1221260.3.465_23.peg, Acinetobacter_baumannii_AB_2008_15_71__.RAST.CDS.247, Acinetobacter_baumannii_AB_2008_15_71__.RAST.CDS.2710, 1221260.3.2590_1.peg, Acinetobacter_baumannii_AB_2008_15_71__.RAST.CDS.1957